Arachidonic acid metabolism in Mus musculus
Subsystem of iMiceBrain_APOE_annotated_FINAL (BaloniLab/iMiceBrain), a genome-scale metabolic model of Mus musculus. It holds 19 reactions and 19 genes.

- H+ + Oxygen + NADPH + 5,12-Dihydroxy-6,8,10,14-Eicosatetraenoic Acid => H2O + NADP+ + 5,12,20-Trihete in the cytoplasm. Leukotriene-B4 20-Monooxygenase, encoded by Cyp4f40 or Cyp4f39 or Cyp4f18 or Cyp4f15 or Cyp4f13.
- 2 Reduced Glutathione + 5(S)-Hydroperoxyeicosatetraenoic Acid => H2O + Glutathione Disulfide (Oxidized Glutathione) + 5-Hydroxyeicosatetraenoate in the mitochondrion. Glutathione Peroxidase, encoded by Gpx7 or Prdx6 or Gpx8 or Gpx4 or Gpx2 or Gpx6 or Gpx3 or Gpx5 or Gpx1.
- NADP+ + 5-Hydroxyeicosatetraenoate <=> H+ + NADPH + 5-Oxo-(6E,8Z,11Z,14Z)-Eicosatetraenoic Acid in the mitochondrion. Carbonyl Reductase (NADPH), encoded by Dhrs4.
- Oxygen + 2 5-Oxo-(6E,8Z,11Z,14Z)-Eicosatetraenoic Acid => 2 5-Oxo-12(S)-Hydroxy-Eicosa-6E,8Z,10E,14Z-Tetraenoate in the mitochondrion. Arachidonate 12-Lipoxygenase, no gene assigned.
- NADP+ + Leukotriene B4 <=> H+ + NADPH + 5-Oxo-12(S)-Hydroxy-Eicosa-6E,8Z,10E,14Z-Tetraenoate in the mitochondrion. Carbonyl Reductase (NADPH), encoded by Dhrs4.
- Oxygen + 2 5-Hydroxyeicosatetraenoate => 2 Leukotriene B4 in the mitochondrion. Arachidonate 12-Lipoxygenase, no gene assigned.
- 2 Reduced Glutathione + 5(S)-Hydroperoxyeicosatetraenoic Acid => H2O + Glutathione Disulfide (Oxidized Glutathione) + 5-Hydroxyeicosatetraenoate in the cytoplasm. Glutathione Peroxidase, encoded by Gpx7 or Prdx6 or Gpx8 or Gpx4 or Gpx2 or Gpx6 or Gpx3 or Gpx5 or Gpx1.
- NADP+ + 5-Hydroxyeicosatetraenoate <=> H+ + NADPH + 5-Oxo-(6E,8Z,11Z,14Z)-Eicosatetraenoic Acid in the cytoplasm. Carbonyl Reductase (NADPH), encoded by Cbr3 or Cbr1.
- NADP+ + 5,12-Dihydroxy-6,8,10,14-Eicosatetraenoic Acid <=> H+ + NADPH + 5-Oxo-(6E,8Z,11Z,14Z)-Eicosatetraenoic Acid in the cytoplasm. Carbonyl Reductase (NADPH), encoded by Dhrs4 or Cbr1 or Cbr3.
- Oxygen + 2 5-Oxo-(6E,8Z,11Z,14Z)-Eicosatetraenoic Acid => 2 5-Oxo-12(S)-Hydroxy-Eicosa-6E,8Z,10E,14Z-Tetraenoate in the cytoplasm. Arachidonate 12-Lipoxygenase, encoded by Alox12.
- NADP+ + Leukotriene B4 <=> H+ + NADPH + 5-Oxo-12(S)-Hydroxy-Eicosa-6E,8Z,10E,14Z-Tetraenoate in the cytoplasm. Carbonyl Reductase (NADPH), encoded by Cbr3 or Cbr1.
- Oxygen + 2 5-Hydroxyeicosatetraenoate => 2 Leukotriene B4 in the cytoplasm. Arachidonate 12-Lipoxygenase, encoded by Alox12.
- Oxygen + Arachidonate => 12-Hydroperoxyeicosa-5,8,10,14-tetraenoate in the endoplasmic Reticulum. Arachidonate:Oxygen 12-Oxidoreductase, encoded by Alox12.
- 2 Reduced Glutathione + 12-Hydroperoxyeicosa-5,8,10,14-tetraenoate => H2O + 12-Hydroxyeicosatetraenoate + Glutathione Disulfide (Oxidized Glutathione) in the endoplasmic Reticulum. Arachidonate 12-Lipoxygenase, encoded by Alox12.
- 2 H+ + Oxygen + 12-Hydroxyeicosatetraenoate => H2O + Leukotriene B4 in the endoplasmic Reticulum. Arachidonate 5-Lipoxygenase, encoded by Alox5.
- Oxygen + 2 12-Hydroxyeicosatetraenoate => 2 Leukotriene B4 in the endoplasmic Reticulum. Arachidonate 5-Lipoxygenase, no gene assigned.
- 2 Reduced Glutathione + 12-Hydroperoxyeicosa-5,8,10,14-tetraenoate => H2O + Glutathione Disulfide (Oxidized Glutathione) + 12-Hydroxyeicosatetraenoate in the cytoplasm. Arachidonate 12-Lipoxygenase, encoded by Alox12.
- Oxygen + 2 12-Hydroxyeicosatetraenoate => 2 Leukotriene B4 in the cytoplasm. Arachidonate 5-Lipoxygenase, no gene assigned.
- Oxygen + 2 5-Hydroxyeicosatetraenoate => 2 Leukotriene B4 in the endoplasmic Reticulum. Arachidonate 12-Lipoxygenase, no gene assigned.